A KEGG organism pathway
Organism: Prosopis cineraria (Eukaryotes > Plants > Eudicots > Pea family)
Genes are placed on KEGG's reference pathway by orthology. The organism may not use every step.

Reaction sequence 1
1) Acetyl-[acyl-carrier protein] + Malonyl-[acyl-carrier protein] => Acetoacetyl-[acp]. Acetyl-[acyl-carrier protein] + Malonyl-[acyl-carrier protein] <=> Acetoacetyl-[acp] + CO2 + Acyl-carrier protein (R04355, EC 2.3.1.179). Catalysed by 3-oxoacyl-[acyl-carrier-protein] synthase II: 129286734, 129297838, 129304676, 129308547, 129309042.
2) Acetoacetyl-[acp] => (3R)-3-Hydroxybutanoyl-[acyl-carrier protein]. (3R)-3-Hydroxybutanoyl-[acyl-carrier protein] + NADP+ <=> Acetoacetyl-[acp] + NADPH + H+ (R04533, EC 1.1.1.100). Catalysed by 3-oxoacyl-[acyl-carrier protein] reductase: 129287950, 129288859, 129291458, 129293355, 129309120.
3) (3R)-3-Hydroxybutanoyl-[acyl-carrier protein] => But-2-enoyl-[acyl-carrier protein]. (3R)-3-Hydroxybutanoyl-[acyl-carrier protein] <=> But-2-enoyl-[acyl-carrier protein] + H2O (R04428, EC 4.2.1.59). Catalysed by 3-hydroxyacyl-[acyl-carrier-protein] dehydratase: 129285237.
4) But-2-enoyl-[acyl-carrier protein] => Butyryl-[acp]. Butyryl-[acp] + NAD+ <=> But-2-enoyl-[acyl-carrier protein] + NADH + H+ (R04429, EC 1.3.1.9). Catalysed by enoyl-[acyl-carrier protein] reductase I: 129290372, 129296043, 129310604. Alternatively: Butyryl-[acp] + NADP+ <=> But-2-enoyl-[acyl-carrier protein] + NADPH + H+ (R04430, EC 1.3.1.10, 1.3.1.-). Catalysed by enoyl-[acyl-carrier protein] reductase I: 129290372, 129296043, 129310604; mitochondrial enoyl-[acyl-carrier protein] reductase / trans-2-enoyl-CoA reductase: 129314944.
5) Butyryl-[acp] + Malonyl-[acyl-carrier protein] => 3-Oxohexanoyl-[acp]. Butyryl-[acp] + Malonyl-[acyl-carrier protein] <=> 3-Oxohexanoyl-[acp] + CO2 + Acyl-carrier protein (R04952, EC 2.3.1.179). Catalysed by 3-oxoacyl-[acyl-carrier-protein] synthase II: 129286734, 129297838, 129304676, 129308547, 129309042.
6) 3-Oxohexanoyl-[acp] => (3R)-3-Hydroxyhexanoyl-[acyl-carrier protein]. (3R)-3-Hydroxyhexanoyl-[acyl-carrier protein] + NADP+ <=> 3-Oxohexanoyl-[acp] + NADPH + H+ (R04953, EC 1.1.1.100). Catalysed by 3-oxoacyl-[acyl-carrier protein] reductase: 129287950, 129288859, 129291458, 129293355, 129309120.
7) (3R)-3-Hydroxyhexanoyl-[acyl-carrier protein] => trans-Hex-2-enoyl-[acp]. (3R)-3-Hydroxyhexanoyl-[acyl-carrier protein] <=> trans-Hex-2-enoyl-[acp] + H2O (R04954, EC 4.2.1.59). Catalysed by 3-hydroxyacyl-[acyl-carrier-protein] dehydratase: 129285237.
8) trans-Hex-2-enoyl-[acp] => Hexanoyl-[acp]. Hexanoyl-[acp] + NAD+ <=> trans-Hex-2-enoyl-[acp] + NADH + H+ (R04955, EC 1.3.1.9). Catalysed by enoyl-[acyl-carrier protein] reductase I: 129290372, 129296043, 129310604. Alternatively: Hexanoyl-[acp] + NADP+ <=> trans-Hex-2-enoyl-[acp] + NADPH + H+ (R04956, EC 1.3.1.10, 1.3.1.-). Catalysed by enoyl-[acyl-carrier protein] reductase I: 129290372, 129296043, 129310604; mitochondrial enoyl-[acyl-carrier protein] reductase / trans-2-enoyl-CoA reductase: 129314944.
9) Hexanoyl-[acp] + Malonyl-[acyl-carrier protein] => 3-Oxooctanoyl-[acp]. Hexanoyl-[acp] + Malonyl-[acyl-carrier protein] <=> 3-Oxooctanoyl-[acp] + CO2 + Acyl-carrier protein (R04957, EC 2.3.1.179). Catalysed by 3-oxoacyl-[acyl-carrier-protein] synthase II: 129286734, 129297838, 129304676, 129308547, 129309042.
10) 3-Oxooctanoyl-[acp] => (3R)-3-Hydroxyoctanoyl-[acyl-carrier protein]. (3R)-3-Hydroxyoctanoyl-[acyl-carrier protein] + NADP+ <=> 3-Oxooctanoyl-[acp] + NADPH + H+ (R04536, EC 1.1.1.100). Catalysed by 3-oxoacyl-[acyl-carrier protein] reductase: 129287950, 129288859, 129291458, 129293355, 129309120.
11) (3R)-3-Hydroxyoctanoyl-[acyl-carrier protein] => trans-Oct-2-enoyl-[acp]. (3R)-3-Hydroxyoctanoyl-[acyl-carrier protein] <=> trans-Oct-2-enoyl-[acp] + H2O (R04537, EC 4.2.1.59). Catalysed by 3-hydroxyacyl-[acyl-carrier-protein] dehydratase: 129285237.
12) trans-Oct-2-enoyl-[acp] => Octanoyl-[acp]. Octanoyl-[acp] + NAD+ <=> trans-Oct-2-enoyl-[acp] + NADH + H+ (R04958, EC 1.3.1.9). Catalysed by enoyl-[acyl-carrier protein] reductase I: 129290372, 129296043, 129310604. Alternatively: Octanoyl-[acp] + NADP+ <=> trans-Oct-2-enoyl-[acp] + NADPH + H+ (R04959, EC 1.3.1.10, 1.3.1.-). Catalysed by enoyl-[acyl-carrier protein] reductase I: 129290372, 129296043, 129310604; mitochondrial enoyl-[acyl-carrier protein] reductase / trans-2-enoyl-CoA reductase: 129314944.
13) Octanoyl-[acp] + Malonyl-[acyl-carrier protein] => 3-Oxodecanoyl-[acp]. Octanoyl-[acp] + Malonyl-[acyl-carrier protein] <=> 3-Oxodecanoyl-[acp] + CO2 + Acyl-carrier protein (R04960, EC 2.3.1.179). Catalysed by 3-oxoacyl-[acyl-carrier-protein] synthase II: 129286734, 129297838, 129304676, 129308547, 129309042.
14) 3-Oxodecanoyl-[acp] => (3R)-3-Hydroxydecanoyl-[acyl-carrier protein]. (3R)-3-Hydroxydecanoyl-[acyl-carrier protein] + NADP+ <=> 3-Oxodecanoyl-[acp] + NADPH (R04534, EC 1.1.1.100). Catalysed by 3-oxoacyl-[acyl-carrier protein] reductase: 129287950, 129288859, 129291458, 129293355, 129309120.
15) (3R)-3-Hydroxydecanoyl-[acyl-carrier protein] => trans-Dec-2-enoyl-[acp]. (3R)-3-Hydroxydecanoyl-[acyl-carrier protein] <=> trans-Dec-2-enoyl-[acp] + H2O (R04535, EC 4.2.1.59). Catalysed by 3-hydroxyacyl-[acyl-carrier-protein] dehydratase: 129285237.
16) trans-Dec-2-enoyl-[acp] => Decanoyl-[acp]. Decanoyl-[acp] + NAD+ <=> trans-Dec-2-enoyl-[acp] + NADH + H+ (R04961, EC 1.3.1.9). Catalysed by enoyl-[acyl-carrier protein] reductase I: 129290372, 129296043, 129310604. Alternatively: Decanoyl-[acp] + NADP+ <=> trans-Dec-2-enoyl-[acp] + NADPH + H+ (R04962, EC 1.3.1.10, 1.3.1.-). Catalysed by enoyl-[acyl-carrier protein] reductase I: 129290372, 129296043, 129310604; mitochondrial enoyl-[acyl-carrier protein] reductase / trans-2-enoyl-CoA reductase: 129314944.
17) Decanoyl-[acp] + Malonyl-[acyl-carrier protein] => 3-Oxododecanoyl-[acp]. Decanoyl-[acp] + Malonyl-[acyl-carrier protein] <=> 3-Oxododecanoyl-[acp] + CO2 + Acyl-carrier protein (R04963, EC 2.3.1.179). Catalysed by 3-oxoacyl-[acyl-carrier-protein] synthase II: 129286734, 129297838, 129304676, 129308547, 129309042.
18) 3-Oxododecanoyl-[acp] => (3R)-3-Hydroxydodecanoyl-[acyl-carrier protein]. (3R)-3-Hydroxydodecanoyl-[acyl-carrier protein] + NADP+ <=> 3-Oxododecanoyl-[acp] + NADPH + H+ (R04964, EC 1.1.1.100). Catalysed by 3-oxoacyl-[acyl-carrier protein] reductase: 129287950, 129288859, 129291458, 129293355, 129309120.
19) (3R)-3-Hydroxydodecanoyl-[acyl-carrier protein] => trans-Dodec-2-enoyl-[acp]. (3R)-3-Hydroxydodecanoyl-[acyl-carrier protein] <=> trans-Dodec-2-enoyl-[acp] + H2O (R04965, EC 4.2.1.59). Catalysed by 3-hydroxyacyl-[acyl-carrier-protein] dehydratase: 129285237.
20) trans-Dodec-2-enoyl-[acp] => Dodecanoyl-[acyl-carrier protein]. Dodecanoyl-[acyl-carrier protein] + NAD+ <=> trans-Dodec-2-enoyl-[acp] + NADH + H+ (R04724, EC 1.3.1.9). Catalysed by enoyl-[acyl-carrier protein] reductase I: 129290372, 129296043, 129310604. Alternatively: Dodecanoyl-[acyl-carrier protein] + NADP+ <=> trans-Dodec-2-enoyl-[acp] + NADPH + H+ (R04725, EC 1.3.1.10, 1.3.1.-). Catalysed by enoyl-[acyl-carrier protein] reductase I: 129290372, 129296043, 129310604; mitochondrial enoyl-[acyl-carrier protein] reductase / trans-2-enoyl-CoA reductase: 129314944.
21) Dodecanoyl-[acyl-carrier protein] + Malonyl-[acyl-carrier protein] => 3-Oxotetradecanoyl-[acp]. Dodecanoyl-[acyl-carrier protein] + Malonyl-[acyl-carrier protein] <=> 3-Oxotetradecanoyl-[acp] + CO2 + Acyl-carrier protein (R04726, EC 2.3.1.179). Catalysed by 3-oxoacyl-[acyl-carrier-protein] synthase II: 129286734, 129297838, 129304676, 129308547, 129309042.
22) 3-Oxotetradecanoyl-[acp] => (3R)-3-Hydroxytetradecanoyl-[acyl-carrier protein]. (3R)-3-Hydroxytetradecanoyl-[acyl-carrier protein] + NADP+ <=> 3-Oxotetradecanoyl-[acp] + NADPH + H+ (R04566, EC 1.1.1.100). Catalysed by 3-oxoacyl-[acyl-carrier protein] reductase: 129287950, 129288859, 129291458, 129293355, 129309120.
23) (3R)-3-Hydroxytetradecanoyl-[acyl-carrier protein] => trans-Tetradec-2-enoyl-[acp]. (3R)-3-Hydroxytetradecanoyl-[acyl-carrier protein] <=> trans-Tetradec-2-enoyl-[acp] + H2O (R04568, EC 4.2.1.59). Catalysed by 3-hydroxyacyl-[acyl-carrier-protein] dehydratase: 129285237.
24) trans-Tetradec-2-enoyl-[acp] => Tetradecanoyl-[acp]. Tetradecanoyl-[acp] + NAD+ <=> trans-Tetradec-2-enoyl-[acp] + NADH + H+ (R04966, EC 1.3.1.9). Catalysed by enoyl-[acyl-carrier protein] reductase I: 129290372, 129296043, 129310604. Alternatively: Tetradecanoyl-[acp] + NADP+ <=> trans-Tetradec-2-enoyl-[acp] + NADPH + H+ (R04967, EC 1.3.1.10, 1.3.1.-). Catalysed by enoyl-[acyl-carrier protein] reductase I: 129290372, 129296043, 129310604; mitochondrial enoyl-[acyl-carrier protein] reductase / trans-2-enoyl-CoA reductase: 129314944.
25) Tetradecanoyl-[acp] + Malonyl-[acyl-carrier protein] => 3-Oxohexadecanoyl-[acp]. Tetradecanoyl-[acp] + Malonyl-[acyl-carrier protein] <=> 3-Oxohexadecanoyl-[acp] + CO2 + Acyl-carrier protein (R04968, EC 2.3.1.179). Catalysed by 3-oxoacyl-[acyl-carrier-protein] synthase II: 129286734, 129297838, 129304676, 129308547, 129309042.
26) 3-Oxohexadecanoyl-[acp] => (3R)-3-Hydroxypalmitoyl-[acyl-carrier protein]. (3R)-3-Hydroxypalmitoyl-[acyl-carrier protein] + NADP+ <=> 3-Oxohexadecanoyl-[acp] + NADPH + H+ (R04543, EC 1.1.1.100). Catalysed by 3-oxoacyl-[acyl-carrier protein] reductase: 129287950, 129288859, 129291458, 129293355, 129309120.
27) (3R)-3-Hydroxypalmitoyl-[acyl-carrier protein] => trans-Hexadec-2-enoyl-[acp]. (3R)-3-Hydroxypalmitoyl-[acyl-carrier protein] <=> trans-Hexadec-2-enoyl-[acp] + H2O (R04544, EC 4.2.1.59). Catalysed by 3-hydroxyacyl-[acyl-carrier-protein] dehydratase: 129285237.
28) trans-Hexadec-2-enoyl-[acp] => Hexadecanoyl-[acp]. Hexadecanoyl-[acp] + NAD+ <=> trans-Hexadec-2-enoyl-[acp] + NADH + H+ (R04969, EC 1.3.1.9). Catalysed by enoyl-[acyl-carrier protein] reductase I: 129290372, 129296043, 129310604. Alternatively: Hexadecanoyl-[acp] + NADP+ <=> trans-Hexadec-2-enoyl-[acp] + NADPH + H+ (R04970, EC 1.3.1.10, 1.3.1.-). Catalysed by enoyl-[acyl-carrier protein] reductase I: 129290372, 129296043, 129310604; mitochondrial enoyl-[acyl-carrier protein] reductase / trans-2-enoyl-CoA reductase: 129314944.

Reaction sequence 2
1) Palmitoyl-CoA => trans-Hexadec-2-enoyl-CoA. Palmitoyl-CoA + FAD <=> trans-Hexadec-2-enoyl-CoA + FADH2 (R01279, EC 1.3.3.6, 1.3.8.7). Catalysed by acyl-CoA oxidase: 129288224, 129299287, 129299370, 129300708, 129301192, 129311640, 129316271, 129320698, 129321349; acyl-CoA dehydrogenase: 129320626.
2) trans-Hexadec-2-enoyl-CoA <=> (S)-3-Hydroxyhexadecanoyl-CoA. (S)-3-Hydroxyhexadecanoyl-CoA <=> trans-Hexadec-2-enoyl-CoA + H2O (R04738, EC 4.2.1.17). Catalysed by enoyl-CoA hydratase: 129295189, 129307941; enoyl-CoA hydratase/3-hydroxyacyl-CoA dehydrogenase: 129309106, 129320051.
3) (S)-3-Hydroxyhexadecanoyl-CoA <=> 3-Oxopalmitoyl-CoA. (S)-3-Hydroxyhexadecanoyl-CoA + NAD+ <=> 3-Oxopalmitoyl-CoA + NADH + H+ (R04737, EC 1.1.1.211, 1.1.1.35). Catalysed by enoyl-CoA hydratase/3-hydroxyacyl-CoA dehydrogenase: 129309106, 129320051.
4) 3-Oxopalmitoyl-CoA <=> Tetradecanoyl-CoA + Acetyl-CoA. Tetradecanoyl-CoA + Acetyl-CoA <=> CoA + 3-Oxopalmitoyl-CoA (R03991, EC 2.3.1.16). Catalysed by acetyl-CoA acyltransferase 1: 129288724, 129298753, 129309056, 129322516.
5) Tetradecanoyl-CoA => trans-Tetradec-2-enoyl-CoA. Tetradecanoyl-CoA + FAD <=> trans-Tetradec-2-enoyl-CoA + FADH2 (R03990, EC 1.3.3.6, 1.3.8.7). Catalysed by acyl-CoA oxidase: 129288224, 129299287, 129299370, 129300708, 129301192, 129311640, 129316271, 129320698, 129321349; acyl-CoA dehydrogenase: 129320626.
6) trans-Tetradec-2-enoyl-CoA <=> (S)-3-Hydroxytetradecanoyl-CoA. (S)-3-Hydroxytetradecanoyl-CoA <=> trans-Tetradec-2-enoyl-CoA + H2O (R04740, EC 4.2.1.17). Catalysed by enoyl-CoA hydratase: 129295189, 129307941; enoyl-CoA hydratase/3-hydroxyacyl-CoA dehydrogenase: 129309106, 129320051.
7) (S)-3-Hydroxytetradecanoyl-CoA <=> 3-Oxotetradecanoyl-CoA. (S)-3-Hydroxytetradecanoyl-CoA + NAD+ <=> 3-Oxotetradecanoyl-CoA + NADH (R04739, EC 1.1.1.211, 1.1.1.35). Catalysed by enoyl-CoA hydratase/3-hydroxyacyl-CoA dehydrogenase: 129309106, 129320051.
8) 3-Oxotetradecanoyl-CoA <=> Lauroyl-CoA + Acetyl-CoA. Lauroyl-CoA + Acetyl-CoA <=> CoA + 3-Oxotetradecanoyl-CoA (R03858, EC 2.3.1.16). Catalysed by acetyl-CoA acyltransferase 1: 129288724, 129298753, 129309056, 129322516.
9) Lauroyl-CoA => 2-trans-Dodecenoyl-CoA. Lauroyl-CoA + FAD <=> 2-trans-Dodecenoyl-CoA + FADH2 (R03857, EC 1.3.3.6, 1.3.8.7). Catalysed by acyl-CoA oxidase: 129288224, 129299287, 129299370, 129300708, 129301192, 129311640, 129316271, 129320698, 129321349; acyl-CoA dehydrogenase: 129320626.
10) 2-trans-Dodecenoyl-CoA <=> (S)-3-Hydroxydodecanoyl-CoA. (S)-3-Hydroxydodecanoyl-CoA <=> 2-trans-Dodecenoyl-CoA + H2O (R04170, EC 4.2.1.17). Catalysed by enoyl-CoA hydratase: 129295189, 129307941; enoyl-CoA hydratase/3-hydroxyacyl-CoA dehydrogenase: 129309106, 129320051.
11) (S)-3-Hydroxydodecanoyl-CoA <=> 3-Oxododecanoyl-CoA. (S)-3-Hydroxydodecanoyl-CoA + NAD+ <=> 3-Oxododecanoyl-CoA + NADH + H+ (R04741, EC 1.1.1.211, 1.1.1.35). Catalysed by enoyl-CoA hydratase/3-hydroxyacyl-CoA dehydrogenase: 129309106, 129320051.
12) 3-Oxododecanoyl-CoA <=> Decanoyl-CoA + Acetyl-CoA. Decanoyl-CoA + Acetyl-CoA <=> CoA + 3-Oxododecanoyl-CoA (R04742, EC 2.3.1.16). Catalysed by acetyl-CoA acyltransferase 1: 129288724, 129298753, 129309056, 129322516.
13) Decanoyl-CoA => trans-Dec-2-enoyl-CoA. Decanoyl-CoA + FAD <=> trans-Dec-2-enoyl-CoA + FADH2 (R04754, EC 1.3.3.6, 1.3.8.7). Catalysed by acyl-CoA oxidase: 129288224, 129299287, 129299370, 129300708, 129301192, 129311640, 129316271, 129320698, 129321349; acyl-CoA dehydrogenase: 129320626.
14) trans-Dec-2-enoyl-CoA <=> (S)-Hydroxydecanoyl-CoA. (S)-Hydroxydecanoyl-CoA <=> trans-Dec-2-enoyl-CoA + H2O (R04744, EC 4.2.1.17). Catalysed by enoyl-CoA hydratase: 129295189, 129307941; enoyl-CoA hydratase/3-hydroxyacyl-CoA dehydrogenase: 129309106, 129320051.
15) (S)-Hydroxydecanoyl-CoA <=> 3-Oxodecanoyl-CoA. (S)-Hydroxydecanoyl-CoA + NAD+ <=> 3-Oxodecanoyl-CoA + NADH + H+ (R04743, EC 1.1.1.211, 1.1.1.35). Catalysed by enoyl-CoA hydratase/3-hydroxyacyl-CoA dehydrogenase: 129309106, 129320051.
16) 3-Oxodecanoyl-CoA <=> Octanoyl-CoA + Acetyl-CoA. Octanoyl-CoA + Acetyl-CoA <=> CoA + 3-Oxodecanoyl-CoA (R03778, EC 2.3.1.16). Catalysed by acetyl-CoA acyltransferase 1: 129288724, 129298753, 129309056, 129322516.
17) Octanoyl-CoA => trans-Oct-2-enoyl-CoA. Octanoyl-CoA + FAD <=> trans-Oct-2-enoyl-CoA + FADH2 (R03777, EC 1.3.3.6, 1.3.8.7). Catalysed by acyl-CoA oxidase: 129288224, 129299287, 129299370, 129300708, 129301192, 129311640, 129316271, 129320698, 129321349; acyl-CoA dehydrogenase: 129320626.
18) trans-Oct-2-enoyl-CoA <=> (S)-3-Hydroxyoctanoyl-CoA. (S)-3-Hydroxyoctanoyl-CoA <=> trans-Oct-2-enoyl-CoA + H2O (R04746, EC 4.2.1.17). Catalysed by enoyl-CoA hydratase: 129295189, 129307941; enoyl-CoA hydratase/3-hydroxyacyl-CoA dehydrogenase: 129309106, 129320051.
19) (S)-3-Hydroxyoctanoyl-CoA <=> 3-Oxooctanoyl-CoA. (S)-3-Hydroxyoctanoyl-CoA + NAD+ <=> 3-Oxooctanoyl-CoA + NADH + H+ (R04745, EC 1.1.1.211, 1.1.1.35). Catalysed by enoyl-CoA hydratase/3-hydroxyacyl-CoA dehydrogenase: 129309106, 129320051.
20) 3-Oxooctanoyl-CoA <=> Hexanoyl-CoA + Acetyl-CoA. Hexanoyl-CoA + Acetyl-CoA <=> CoA + 3-Oxooctanoyl-CoA (R04747, EC 2.3.1.16). Catalysed by acetyl-CoA acyltransferase 1: 129288724, 129298753, 129309056, 129322516.
21) Hexanoyl-CoA => trans-Hex-2-enoyl-CoA. Hexanoyl-CoA + FAD <=> trans-Hex-2-enoyl-CoA + FADH2 (R04751, EC 1.3.3.6, 1.3.8.7). Catalysed by acyl-CoA oxidase: 129288224, 129299287, 129299370, 129300708, 129301192, 129311640, 129316271, 129320698, 129321349; acyl-CoA dehydrogenase: 129320626.
22) trans-Hex-2-enoyl-CoA <=> (S)-Hydroxyhexanoyl-CoA. (S)-Hydroxyhexanoyl-CoA <=> trans-Hex-2-enoyl-CoA + H2O (R04749, EC 4.2.1.17). Catalysed by enoyl-CoA hydratase: 129295189, 129307941; enoyl-CoA hydratase/3-hydroxyacyl-CoA dehydrogenase: 129309106, 129320051.
23) (S)-Hydroxyhexanoyl-CoA <=> 3-Oxohexanoyl-CoA. (S)-Hydroxyhexanoyl-CoA + NAD+ <=> 3-Oxohexanoyl-CoA + NADH + H+ (R04748, EC 1.1.1.211, 1.1.1.35). Catalysed by enoyl-CoA hydratase/3-hydroxyacyl-CoA dehydrogenase: 129309106, 129320051.
24) 3-Oxohexanoyl-CoA <=> Butanoyl-CoA + Acetyl-CoA. Acetyl-CoA + Butanoyl-CoA <=> CoA + 3-Oxohexanoyl-CoA (R01177, EC 2.3.1.16, 2.3.1.9). Catalysed by acetyl-CoA C-acetyltransferase: 129285345, 129303845, 129307496; acetyl-CoA acyltransferase 1: 129288724, 129298753, 129309056, 129322516.
25) Butanoyl-CoA <=> Crotonoyl-CoA. Butanoyl-CoA + FAD <=> FADH2 + Crotonoyl-CoA (R01175, EC 1.3.3.6, 1.3.8.7). Catalysed by acyl-CoA oxidase: 129288224, 129299287, 129299370, 129300708, 129301192, 129311640, 129316271, 129320698, 129321349; acyl-CoA dehydrogenase: 129320626.
26) Crotonoyl-CoA <=> (S)-3-Hydroxybutanoyl-CoA. (S)-3-Hydroxybutanoyl-CoA <=> Crotonoyl-CoA + H2O (R03026, EC 4.2.1.17). Catalysed by enoyl-CoA hydratase: 129295189, 129307941; enoyl-CoA hydratase/3-hydroxyacyl-CoA dehydrogenase: 129309106, 129320051.
27) (S)-3-Hydroxybutanoyl-CoA <=> Acetoacetyl-CoA. (S)-3-Hydroxybutanoyl-CoA + NAD+ <=> Acetoacetyl-CoA + NADH + H+ (R01975, EC 1.1.1.35). Catalysed by enoyl-CoA hydratase/3-hydroxyacyl-CoA dehydrogenase: 129309106, 129320051.
28) Acetoacetyl-CoA <=> Acetyl-CoA. 2 Acetyl-CoA <=> CoA + Acetoacetyl-CoA (R00238, EC 2.3.1.16, 2.3.1.9). Catalysed by acetyl-CoA C-acetyltransferase: 129285345, 129303845, 129307496; acetyl-CoA acyltransferase 1: 129288724, 129298753, 129309056, 129322516.

Reaction sequence 3 (genes listed for only part of it)
1) Acetyl-CoA => Malonyl-CoA. ATP + Acetyl-CoA + HCO3- <=> ADP + Orthophosphate + Malonyl-CoA (R00742, EC 6.4.1.2). Catalysed by acetyl-CoA carboxylase, biotin carboxylase subunit: 129284977; acetyl-CoA carboxylase carboxyl transferase subunit alpha: 129288520, 129290808; acetyl-CoA carboxylase carboxyl transferase subunit beta: 129289277, accD (55764250); acetyl-CoA carboxylase biotin carboxyl carrier protein: 129285928, 129306215; acetyl-CoA carboxylase / biotin carboxylase 1: 129294496, 129302203.
2) Malonyl-CoA => Malonyl-[acyl-carrier protein]. Malonyl-CoA + Acyl-carrier protein <=> CoA + Malonyl-[acyl-carrier protein] (R01626, EC 2.3.1.39). Catalysed by [acyl-carrier-protein] S-malonyltransferase: 129317967.
3) From the substrate of step 1: Acetyl-CoA => Acetyl-[acyl-carrier protein]. Reaction R01624. No gene is listed for this step.
4) Acetyl-[acyl-carrier protein] + Malonyl-[acyl-carrier protein] => Acetoacetyl-[acp]. Reaction R04355 (129286734, 129297838, 129304676, 129308547, 129309042), as in step 1 of reaction sequence 1.
  Alternative to steps 3-4: Acetyl-CoA + Malonyl-[acyl-carrier protein] => Acetoacetyl-[acp]. Acetyl-CoA + Malonyl-[acyl-carrier protein] <=> Acetoacetyl-[acp] + CoA + CO2 (R10707, EC 2.3.1.180). Catalysed by 3-oxoacyl-[acyl-carrier-protein] synthase III: 129311335, 129311518.

Reaction sequence 4 (genes listed for only part of it)
1) (6Z,9Z,12Z,15Z,18Z,21Z)-Tetracosahexaenoyl-CoA => (2E,6Z,9Z,12Z,15Z,18Z,21Z)-Tetracosaheptaenoyl-CoA. (6Z,9Z,12Z,15Z,18Z,21Z)-Tetracosahexaenoyl-CoA + Oxygen <=> (2E,6Z,9Z,12Z,15Z,18Z,21Z)-Tetracosaheptaenoyl-CoA + Hydrogen peroxide (R07934, EC 1.3.3.6). Catalysed by acyl-CoA oxidase: 129288224, 129299287, 129299370, 129300708, 129301192, 129311640, 129316271, 129320698, 129321349.
2) (2E,6Z,9Z,12Z,15Z,18Z,21Z)-Tetracosaheptaenoyl-CoA => (3R,6Z,9Z,12Z,15Z,18Z,21Z)-3-Hydroxytetracosahexaenoyl-CoA. Reaction R07935. No gene is listed for this step.
3) (3R,6Z,9Z,12Z,15Z,18Z,21Z)-3-Hydroxytetracosahexaenoyl-CoA => (6Z,9Z,12Z,15Z,18Z,21Z)-3-Oxotetracosahexaenoyl-CoA. Reaction R07936. No gene is listed for this step.
4) (6Z,9Z,12Z,15Z,18Z,21Z)-3-Oxotetracosahexaenoyl-CoA => (4Z,7Z,10Z,13Z,16Z,19Z)-Docosahexaenoyl-CoA. (4Z,7Z,10Z,13Z,16Z,19Z)-Docosahexaenoyl-CoA + Acetyl-CoA <=> CoA + (6Z,9Z,12Z,15Z,18Z,21Z)-3-Oxotetracosahexaenoyl-CoA (R07937, EC 2.3.1.16). Catalysed by acetyl-CoA acyltransferase 1: 129288724, 129298753, 129309056, 129322516.
5) New starting compound: (6Z,9Z,12Z,15Z,18Z)-Tetracosapentaenoyl-CoA => (2E,6Z,9Z,12Z,15Z,18Z)-Tetracosahexaenoyl-CoA. (6Z,9Z,12Z,15Z,18Z)-Tetracosapentaenoyl-CoA + Oxygen <=> (2E,6Z,9Z,12Z,15Z,18Z)-Tetracosahexaenoyl-CoA + Hydrogen peroxide (R07950, EC 1.3.3.6). Catalysed by acyl-CoA oxidase: 129288224, 129299287, 129299370, 129300708, 129301192, 129311640, 129316271, 129320698, 129321349.
6) (2E,6Z,9Z,12Z,15Z,18Z)-Tetracosahexaenoyl-CoA => (3R,6Z,9Z,12Z,15Z,18Z)-3-Hydroxytetracosapentaenoyl-CoA. Reaction R07951. No gene is listed for this step.
7) (3R,6Z,9Z,12Z,15Z,18Z)-3-Hydroxytetracosapentaenoyl-CoA => (6Z,9Z,12Z,15Z,18Z)-3-Oxotetracosapentaenoyl-CoA. Reaction R07952. No gene is listed for this step.
8) (6Z,9Z,12Z,15Z,18Z)-3-Oxotetracosapentaenoyl-CoA => (4Z,7Z,10Z,13Z,16Z)-Docosapentaenoyl-CoA. (4Z,7Z,10Z,13Z,16Z)-Docosapentaenoyl-CoA + Acetyl-CoA <=> CoA + (6Z,9Z,12Z,15Z,18Z)-3-Oxotetracosapentaenoyl-CoA (R07953, EC 2.3.1.16). Catalysed by acetyl-CoA acyltransferase 1: 129288724, 129298753, 129309056, 129322516.

Further reactions
  trans-Hex-2-enoyl-CoA => Hexanoyl-CoA. trans-Hex-2-enoyl-CoA + NADPH + H+ <=> Hexanoyl-CoA + NADP+ (R06985, EC 1.3.1.38). Catalysed by mitochondrial enoyl-[acyl-carrier protein] reductase / trans-2-enoyl-CoA reductase: 129314944.
  trans-Oct-2-enoyl-CoA => Octanoyl-CoA. Octanoyl-CoA + NADP+ <=> trans-Oct-2-enoyl-CoA + NADPH + H+ (R03776, EC 1.3.1.38). Catalysed by mitochondrial enoyl-[acyl-carrier protein] reductase / trans-2-enoyl-CoA reductase: 129314944.
  trans-Dec-2-enoyl-CoA => Decanoyl-CoA. Decanoyl-CoA + NADP+ <=> trans-Dec-2-enoyl-CoA + NADPH + H+ (R04753, EC 1.3.1.38). Catalysed by mitochondrial enoyl-[acyl-carrier protein] reductase / trans-2-enoyl-CoA reductase: 129314944.
  2-trans-Dodecenoyl-CoA => Lauroyl-CoA. Lauroyl-CoA + NADP+ <=> 2-trans-Dodecenoyl-CoA + NADPH + H+ (R03856, EC 1.3.1.38). Catalysed by mitochondrial enoyl-[acyl-carrier protein] reductase / trans-2-enoyl-CoA reductase: 129314944.
  trans-Tetradec-2-enoyl-CoA => Tetradecanoyl-CoA. Tetradecanoyl-CoA + NADP+ <=> trans-Tetradec-2-enoyl-CoA + NADPH + H+ (R03989, EC 1.3.1.38). Catalysed by mitochondrial enoyl-[acyl-carrier protein] reductase / trans-2-enoyl-CoA reductase: 129314944.
  trans-Hexadec-2-enoyl-CoA => Palmitoyl-CoA. Palmitoyl-CoA + NADP+ <=> trans-Hexadec-2-enoyl-CoA + NADPH + H+ (R01278, EC 1.3.1.38). Catalysed by mitochondrial enoyl-[acyl-carrier protein] reductase / trans-2-enoyl-CoA reductase: 129314944.
  Hexadecanoic acid => Palmitoyl-CoA. ATP + Hexadecanoic acid + CoA <=> AMP + Palmitoyl-CoA + Diphosphate (R01280, EC 6.2.1.3). Catalysed by long-chain-fatty-acid---CoA ligase: 129292785, 129297854, 129303349, 129304061, 129308549, 129309047, 129318231, 129318566, 129318702, 129322164, 129322165.
  Hexadecanoyl-[acp] => Hexadecanoic acid. Hexadecanoyl-[acp] + H2O <=> Acyl-carrier protein + Hexadecanoic acid (R01706, EC 3.1.2.14). Catalysed by fatty acyl-ACP thioesterase B: 129299538, 129309387, 129320796, 129320873.
  Hexadecanoyl-[acp] => 3-Oxostearoyl-[acp]. Hexadecanoyl-[acp] + Malonyl-[acyl-carrier protein] <=> 3-Oxostearoyl-[acp] + Acyl-carrier protein + CO2 (R07762, EC 2.3.1.179). Catalysed by 3-oxoacyl-[acyl-carrier-protein] synthase II: 129286734, 129297838, 129304676, 129308547, 129309042.
  3-Oxostearoyl-[acp] => (3R)-3-Hydroxyoctadecanoyl-[acyl-carrier protein]. 3-Oxostearoyl-[acp] + NADPH + H+ <=> (3R)-3-Hydroxyoctadecanoyl-[acyl-carrier protein] + NADP+ (R07763, EC 1.1.1.100). Catalysed by 3-oxoacyl-[acyl-carrier protein] reductase: 129287950, 129288859, 129291458, 129293355, 129309120.
  (3R)-3-Hydroxyoctadecanoyl-[acyl-carrier protein] => (2E)-Octadecenoyl-[acp]. (3R)-3-Hydroxyoctadecanoyl-[acyl-carrier protein] <=> (2E)-Octadecenoyl-[acp] + H2O (R07764, EC 2.3.1.-, 4.2.1.-). Catalysed by 3-hydroxyacyl-[acyl-carrier-protein] dehydratase: 129285237.
  (2E)-Octadecenoyl-[acp] => Octadecanoyl-[acyl-carrier protein]. (2E)-Octadecenoyl-[acp] + NADH + H+ <=> Octadecanoyl-[acyl-carrier protein] + NAD+ (R07765, EC 1.3.1.9). Catalysed by enoyl-[acyl-carrier protein] reductase I: 129290372, 129296043, 129310604.
  Links Octadecanoyl-[acyl-carrier protein] and Oleoyl-[acyl-carrier protein]. Octadecanoyl-[acyl-carrier protein] + 2 Reduced ferredoxin + Oxygen + 2 H+ <=> Oleoyl-[acyl-carrier protein] + 2 Oxidized ferredoxin + 2 H2O (R03370, EC 1.14.19.2). Catalysed by acyl-[acyl-carrier protein] desaturase: 129299291, 129304565, 129313704, 129317461.
  Palmitoyl-CoA => Hexadecanoic acid. Palmitoyl-CoA + H2O <=> CoA + Hexadecanoic acid (R01274, EC 3.1.2.22). Catalysed by palmitoyl-protein thioesterase: 129311158, 129322798.
  3-Oxostearoyl-CoA => 3-Hydroxyoctadecanoyl-CoA. 3-Oxostearoyl-CoA + NADPH + H+ <=> 3-Hydroxyoctadecanoyl-CoA + NADP+ (R07759, EC 1.1.1.330). Catalysed by 17beta-estradiol 17-dehydrogenase / very-long-chain 3-oxoacyl-CoA reductase: 129292043, 129292492, 129296233, 129308002, 129309127, 129309128, 129309587.
  3-Hydroxyoctadecanoyl-CoA => (2E)-Octadecenoyl-CoA. 3-Hydroxyoctadecanoyl-CoA <=> (2E)-Octadecenoyl-CoA + H2O (R07760, EC 4.2.1.134). Catalysed by very-long-chain (3R)-3-hydroxyacyl-CoA dehydratase: 129312020, 129313104, 129322236.
  (2E)-Octadecenoyl-CoA => Stearoyl-CoA. (2E)-Octadecenoyl-CoA + NADPH + H+ <=> Stearoyl-CoA + NADP+ (R07761, EC 1.3.1.93). Catalysed by very-long-chain enoyl-CoA reductase: 129299081.
  Links Oleoyl-CoA and Linoleoyl-CoA. Oleoyl-CoA + 2 Ferrocytochrome b5 + Oxygen + 2 H+ <=> Linoleoyl-CoA + 2 Ferricytochrome b5 + 2 H2O (R11043, EC 1.14.19.6). Catalysed by omega-6 fatty acid desaturase / acyl-lipid omega-6 desaturase (Delta-12 desaturase): 129301231, 129303850, 129319588.
  Malonate => Malonyl-CoA. ATP + Malonate + CoA <=> AMP + Diphosphate + Malonyl-CoA (R12300, EC 6.2.1.76, 6.2.1.-). Catalysed by malonyl-CoA/methylmalonyl-CoA synthetase: 129288809.

The pathway described above: Fatty acid metabolism - Prosopis cineraria
KEGG pathway pcin01212
Class: Pathway map

Modules complete in this genome
  beta-Oxidation, acyl-CoA synthesis (M00086)
  Fatty acid elongation in endoplasmic reticulum (M00415)
  Fatty acid biosynthesis, initiation (M00082)
  Fatty acid biosynthesis, elongation (M00083)
  beta-Oxidation (M00087)
